(5Z)-dodecenoate biosynthesis I in Roseburia inulinivorans DSM 16841
Subsystem of Generated by homology with MetaCyc database (JunGeng/Microbiota-D3), a genome-scale metabolic model of Roseburia inulinivorans DSM 16841. It holds 3 reactions and 2 genes.

reaction | equation | compartment | EC | gene rule | PMID
(R)3-hydroxydecenoyl-[acp]-[acyl-carrier protein]hydro-lyase (trans-Delta2-decenoyl-[acyl-carrier-protein]-forming);(R)-3-hydroxydecanoyl-[acp] dehydratase;(3R)-3-hydroxydecanoyl-[acyl-carrier protein] dehydratase;3-hydroxydecanoyl-[acp] dehydrase;(3R)-3-hydroxydecanoyl-[acp] dehydratase;3-hydroxydecanoyl-[acyl-carrier-protein] dehydratase | (R)-3-Hydroxydecanoyl-[acyl-carrier protein] => O-(S-2E-decenoylpantetheine-4'-phosphoryl)-L-serine residue + H2O | system | 2.3.1.86, 2.3.1.85, 4.2.1.59 | fabZ [WP_021922249.1] | -
trans-2-decenoyl-ACP isomerase;(2E)-dec-2-enoyl-[acp] isomerase;trans-2-decenoyl-[acyl-carrier-protein] isomerase;trans-2-decenoyl-[acyl-carrier protein] isomerase | O-(S-2E-decenoylpantetheine-4'-phosphoryl)-L-serine residue <=> Cis-delta-3-decenoyl-ACPs | system | 5.3.3.14 | fabZ [WP_021922249.1] | -
(5Z)-3-oxo-dodec-5-enoyl-[acp] synthase;beta-keto-cis-Delta5-dodecenoyl-[acp] synthase | Cis-delta-3-decenoyl-ACPs + Malonyl-acyl-carrierprotein- + H+ => Acyl carrier protein + CO2 + O-[S-3-oxo-(5Z-dodecenoylpantetheine)-4'-phosphoryl]-L-serine residue | system | 2.3.1.179, 2.3.1.41 | fabF [WP_007883473.1] | 11566998